# Quorum sensing - Rickettsia prowazekii BuV67-CWPP
KEGG pathway rpo02024
Organism: Rickettsia prowazekii BuV67-CWPP (Prokaryotes > Bacteria > Alphaproteobacteria > Rickettsia)
The steps and any description are KEGG's general ones. This genome's genes are matched to them by orthology.
Class: Cellular Processes > Cellular community - prokaryotes

Quorum sensing (QS) is a regulatory system that allows bacteria to share information about cell density and adjust gene expression accordingly. All QS bacteria produce and release chemical signal molecules called autoinducers (AIs) that increase in concentration as a function of cell density. The most commonly studied AIs belong to one of the following three categories: acylated homoserine lactones, also referred to as AI-1, used by Gram-negative bacteria; peptide signals, used by Gram-positive bacteria; and AI-2, used by both Gram-negative and Gram-positive bacteria. QS can be divided into at least 4 steps: production of AIs by the bacterial cell; release of AIs, either actively or passively, into the surrounding environment; recognition of AIs by specific receptors; and leading to changes in gene regulation once they exceed a threshold concentration. The processes controlled by QS include virulence, competence, conjugation, antibiotic production, motility, sporulation, and biofilm formation.

Genes:
MA1_00225: membrane protein insertase [K03217]
secE (MA1_00640): preprotein translocase subunit SecE [K03073]
secG (MA1_00375): preprotein translocase subunit SecG [K03075]
secY (MA1_03065): preprotein translocase subunit SecY [K03076]
yajC (MA1_02795): preprotein translocase subunit YajC [K03210]
MA1_02755: preprotein translocase subunit SecA [K03070; EC 7.4.2.8]
MA1_03750: signal recognition particle-docking protein FtsY [K03110]
MA1_00335: preprotein translocase subunit SecB [K03071]
MA1_00835: signal recognition particle protein [K03106; EC 3.6.5.4]
